One carbon pool by folate in Clostridioides difficile 630
Subsystem of OptFlux repository model iMLTC806cdf, a genome-scale metabolic model of Clostridioides difficile 630. It holds 15 reactions.

1. 5-formiminotetrahydrofolate ammonia-lyase (ID_482), EC 4.3.1.4
   H+ + 5-formiminotetrahydrofolate -> ammonia + 5,10-methenyltetrahydrofolate  (cytosol)

2. 5,10-Methenyltetrahydrofolate:5'-phosphoribosylglycinamide formyltransferase (ID_697), EC 2.1.2.2
   H2O + 5,10-methenyltetrahydrofolate + 5-phospho-ribosyl-glycineamide -> H+ + tetrahydrofolate + 5'-phosphoribosyl-N-formylglycineamide  (cytosol)

3. Spontaneous tetrahydrofolate transformation (ID_14)
   formaldehyde + tetrahydrofolate -> H2O + 5,10-methylenetetrahydrofolate  (cytosol)

4. methylenetetrahydrofolate reductase (ferredoxin) (ID_723), EC 1.5.7.1
   2 H+ + 5,10-methylenetetrahydrofolate + 2 reduced ferredoxin -> 2 oxidized ferredoxin + 5-methyl-tetrahydrofolate  (cytosol)

5. 5-methyltetrahydrofolate:corrinoid Co-methyltransferase (ID_483), EC 2.1.1.258
   H+ + 5-methyl-tetrahydrofolate + corrinoid Fe-S protein -> tetrahydrofolate + methylated corrinoid Fe-S protein  (cytosol)

6. CO-methylating acetyl-CoA synthase (ID_326), EC 2.3.1.169
   coenzyme A + carbon monoxide + methylated corrinoid Fe-S protein -> acetyl-CoA + H+ + corrinoid Fe-S protein  (cytosol)

7. aminomethyltransferase (H-Gcv-protein) (ID_597), EC 2.1.2.10
   tetrahydrofolate + H-protein-S-(aminomethyldihydrolipoyl)lysine -> 5,10-methylenetetrahydrofolate + ammonia + H-Gcv-protein-(dihydrolipoyl)lysine  (cytosol)

8. 5-methyltetrahydrofolate:NAD+ oxidoreductase (ID_342), EC 1.5.1.20
   NADH + H+ + 5,10-methylenetetrahydrofolate -> NAD+ + 5-methyl-tetrahydrofolate  (cytosol)

9. methylenetetrahydrofolate dehydrogenase (NAD+) (ID_123), EC 1.5.1.15
   NAD+ + 5,10-methylenetetrahydrofolate -> NADH + 5,10-methenyltetrahydrofolate  (cytosol)

10. 5,10-Methenyltetrahydrofolate aminomethyltransferase (ID_758), EC 2.1.2.10
   H2O + 5,10-methenyltetrahydrofolate -> H+ + 5-formyl-tetrahydrofolate  (cytosol)

11. 5-formyltetrahydrofolate cyclo-ligase (ID_669), EC 6.3.3.2
   ATP + H+ + 5-formyl-tetrahydrofolate -> phosphate + ADP + 5,10-methenyltetrahydrofolate  (cytosol)

12. 5,10-methenyltetrahydrofolate 5-hydrolase (decyclizing) (ID_145), EC 3.5.4.9
   H+ + 10-formyl-tetrahydrofolate <-> H2O + 5,10-methenyltetrahydrofolate  (cytosol)

13. methylenetetrahydrofolate dehydrogenase (NADP+) (ID_499), EC 1.5.1.5
   5,10-methylenetetrahydrofolate + NADP+ <-> NADPH + 5,10-methenyltetrahydrofolate  (cytosol)

14. formate:tetrahydrofolate ligase (ADP-forming) (ID_623), EC 6.3.4.3
   ATP + tetrahydrofolate + formate <-> phosphate + ADP + 10-formyl-tetrahydrofolate  (cytosol)

15. tetrahydrofolate:NADP+ oxidoreductase (ID_591), EC 1.5.1.3
   H+ + NADPH + 7,8-dihydrofolate monoglutamate -> tetrahydrofolate + NADP+  (cytosol)